Terpenoid backbone biosynthesis in an organism or community that the file does not name
Subsystem of iFX1172 (FengxuSysbio/eciFX1172), a genome-scale metabolic model of an organism or community that the file does not name. It holds 3 reactions and 2 genes.
The model file names no subsystems; reactions are grouped by the subsystem or pathway that their identifiers have in BiGG, VMH, KEGG or MetaCyc, so a group may be only a fragment of its pathway.

- Geranylgeranyl diphosphate + Isopentenyl diphosphate → all-trans-Pentaprenyl diphosphate + Diphosphate in the cytoplasm. geranylgeranyltranstransferase (EC 2.5.1.81), encoded by GA0070618_1611. Included by getModelFromHomology
- Isopentenyl diphosphate + all-trans-Pentaprenyl diphosphate → all-trans-Hexaprenyl diphosphate + Diphosphate in the cytoplasm. trans-pentaprenyltranstransferase (EC 2.5.1.-), encoded by GA0070618_1611. Included by getModelFromHomology
- Hydroxymethylglutaryl-CoA → Acetoacetate + Acetyl-CoA in the cytoplasm. hydroxymethylglutaryl-CoA lyase (EC 4.1.3.4), encoded by GA0070618_1936. Included by getModelFromHomology

Genes: GA0070618_1611, GA0070618_1936